Holdemania_filiformis_VPI_J1_31B_1_DSM_12042 (opencobra/cobratoolbox): Starch and sucrose metabolism
Organism: Holdemania filiformis
19 reactions and 16 genes.

reaction | equation | compartment | EC | gene rule | PMID
1,4-beta-D-Glucan glucohydrolase | cellobiose + H2O → 2 D-glucose | cytosol | 3.2.1.21, 3.2.1.74 | 545696.5.peg.1030 or 545696.5.peg.709 or (545696.5.peg.976 and 545696.5.peg.977 and 545696.5.peg.978) or (545696.5.peg.991 and 545696.5.peg.992) | -
beta-glucosidase (methyl-alpha-D-glucoside) | H2O + alpha-Methyl-D-glucoside ⇌ D-glucose + methanol | cytosol | - | 545696.5.peg.1030 or 545696.5.peg.709 or (545696.5.peg.976 and 545696.5.peg.977 and 545696.5.peg.978) or (545696.5.peg.991 and 545696.5.peg.992) | -
beta-glucosidase | H2O + beta-Methylglucoside ⇌ D-glucose + methanol | cytosol | - | 545696.5.peg.1030 or 545696.5.peg.709 or (545696.5.peg.976 and 545696.5.peg.977 and 545696.5.peg.978) or (545696.5.peg.991 and 545696.5.peg.992) | -
1,4-beta-D-Glucan glucohydrolase, reversible | cellobiose + H2O ⇌ 2 beta D-glucose | cytosol | - | 545696.5.peg.1030 or 545696.5.peg.709 or (545696.5.peg.976 and 545696.5.peg.977 and 545696.5.peg.978) or (545696.5.peg.991 and 545696.5.peg.992) | -
Maltodextrin glucosidase (dextrin) | Dextrin + 5 H2O → 6 D-glucose | cytosol | - | 545696.5.peg.3379 | -
beta-fructofuranosidase | H2O + Sucrose 6-phosphate → D-Fructose + D-Glucose 6-phosphate | cytosol | 3.2.1.26 | 545696.5.peg.3195 | -
Isomaltose 6-alpha-D-glucanohydrolase | H2O + Isomaltose, Brachiose → 2 D-glucose | cytosol | - | 545696.5.peg.3379 | -
maltose-6-phosphate hydrolase | H2O + Maltose 6-phosphate → D-Glucose 6-phosphate + D-glucose | cytosol | - | 545696.5.peg.2164 or 545696.5.peg.3246 | -
Maltodextrin glucosidase (maltoheptaose) | H2O + maltoheptaose → D-glucose + Maltohexaose | cytosol | 3.2.1.20 | 545696.5.peg.3379 | -
Maltodextrin glucosidase (maltohexaose) | H2O + Maltohexaose → D-glucose + maltopentaose | cytosol | 3.2.1.20 | 545696.5.peg.3379 | -
Maltodextrin glucosidase (maltopentaose) | H2O + maltopentaose → D-glucose + Maltotetraose | cytosol | 3.2.1.20, 3.2.1.74 | 545696.5.peg.3379 | -
Maltodextrin glucosidase (maltotetraose) | H2O + Maltotetraose → D-glucose + maltotriose | cytosol | - | 545696.5.peg.3379 | -
Maltodextrin Glucosidase (Maltotriose) | H2O + maltotriose → D-glucose + Maltose | cytosol | 3.2.1.20 | 545696.5.peg.3379 | -
Alpha-Glucosidase | H2O + Maltose → 2 D-glucose | cytosol | 3.2.1.20 | 545696.5.peg.3379 | -
maltose O-acetyltransferase | Acetyl-CoA + Maltose ⇌ Acetyl-maltose + CoA | cytosol | 2.3.1.79 | 545696.5.peg.1853 | -
maltose trehalose isomerase | Trehalose ⇌ Maltose | cytosol | 5.4.99.16 | 545696.5.peg.445 | -
Glucose-1-phosphate cytidylyltransferase (EC 2.7.7.33) | CTP + D-Glucose 1-phosphate + H+ ⇌ CDPglucose + Diphosphate | cytosol | - | 545696.5.peg.2296 | -
Glycogen phosphorylase | Glycogen + H+ + phosphate ⇌ D-Glucose 1-phosphate + glycogen(n-1) | cytosol | - | 545696.5.peg.245 | -
Glycogen synthase ADPGlc | ADP alpha-D-glucoside(2-) + glycogen(n-1) ⇌ ADP + Glycogen | cytosol | - | 545696.5.peg.261 | -